One subsystem of AGORA2 Escherichia coli P0301867 5, a genome-scale metabolic model of Escherichia coli P0301867 5, version 2.01: 4 reactions and 3 genes.

1. Dimethylallyltranstransferase, EC 2.5.1.1
   Dimethylallyl diphosphate + Isopentenyl diphosphate → Geranyl diphosphate + Diphosphate  (cytosol)
   Genes: unknown gene and ECP03018675_RS19435 and ECP03018675_RS04180 and unknown gene

2. Geranyltranstransferase, EC 2.5.1.10
   Geranyl diphosphate + Isopentenyl diphosphate → Farnesyl diphosphate + Diphosphate  (cytosol)
   Genes: unknown gene and ECP03018675_RS19435 and unknown gene and ECP03018675_RS04180

3. Farnesyltranstransferase, EC 2.5.1.29
   Farnesyl diphosphate + Isopentenyl diphosphate → 2-trans,6-trans,10-trans-geranylgeranyl diphosphate(3-) + Diphosphate  (cytosol)
   Genes: ECP03018675_RS19435

4. Farnesyltranstransferase (Trans, Trans, Cis-Geranylgeranyl Diphosphate-Generating), EC 2.5.1.-
   Farnesyl diphosphate + Isopentenyl diphosphate → Diphosphate + trans,trans,cis-Geranylgeranyl diphosphate  (cytosol)
   Genes: ECP03018675_RS02745

Genes: ECP03018675_RS19435, ECP03018675_RS04180, ECP03018675_RS02745

Subsystem: Cholesterol metabolism